One subsystem of P2_C2 (Mvgnu/glyclact), a genome-scale metabolic model of an organism or community that the file does not name: 11 reactions and 5 genes.
The model file names no subsystems; reactions are grouped by the subsystem or pathway that their identifiers have in BiGG, VMH, KEGG or MetaCyc, so a group may be only a fragment of its pathway.

1. N-Acetylneuraminate pyruvate-lyase, EC 2.5.1.56
   N-Acetyl-D-mannosamine + H2O + Phosphoenolpyruvate <-> N-Acetylneuraminate + Phosphate  (cytosol)
   Rhea 19273, 19274; KEGG R01804; MetaNetX MNXR95297

2. Murein D,D-carboxypeptidase (murein5p4p) (periplasm), EC 3.4.16.4
   H2O + Two linked disacharide pentapeptide and tetrapeptide murein units (uncrosslinked, middle of chain) -> D-Alanine + Two linked disacharide tetrapeptide murein units (uncrosslinked, middle of chain)  (periplasm)
   MetaNetX MNXR143208

3. Murein L,D-carboxypeptidase (murein4p4p) (periplasm), EC 3.4.17.13
   H2O + Two linked disacharide tetrapeptide murein units (uncrosslinked, middle of chain) -> D-Alanine + Two linked disacharide tetrapeptide and tripeptide murein units (uncrosslinked, middle of chain)  (periplasm)
   MetaNetX MNXR143238

4. Murein L,D-carboxypeptidase (murein4p3p) (periplasm), EC 3.4.17.13
   H2O + Two linked disacharide tetrapeptide and tripeptide murein units (uncrosslinked, middle of chain) -> D-Alanine + Two linked disacharide tripeptide murein units (uncrosslinked, middle of chain)  (periplasm)
   MetaNetX MNXR143240

5. Murein D,D-carboxypeptidase (murein5p3p) (periplasm), EC 3.4.16.4
   H2O + Two linked disacharide pentapeptide and tripeptide murein units (uncrosslinked, middle of chain) -> D-Alanine + Two linked disacharide tetrapeptide and tripeptide murein units (uncrosslinked, middle of chain)  (periplasm)
   MetaNetX MNXR143209

6. Murein polymerizing transglycosylase
   2 Undecaprenyl-diphospho-N-acetylmuramoyl-(N-acetylglucosamine)-L-ala-D-glu-meso-2,6-diaminopimeloyl-D-ala-D-ala [cytosol] -> 2 H+ [cytosol] + Two linked disacharide pentapeptide murein units (uncrosslinked, middle of chain) [periplasm] + 2 Undecaprenyl diphosphate [cytosol]
   Genes: IIHBOHIA_00418 or IIHBOHIA_02367 or IIHBOHIA_02375 or (IIHBOHIA_02375 and IIHBOHIA_03691)
   MetaNetX MNXR143249

7. Murein crosslinking transpeptidase 1A:(A2pm->D-ala) (periplasm)
   Two linked disacharide pentapeptide murein units (uncrosslinked, middle of chain) -> D-Alanine + Two disacharide linked murein units, pentapeptide crosslinked tetrapeptide (A2pm->D-ala) (middle of chain)  (periplasm)
   Genes: IIHBOHIA_02407
   MetaNetX MNXR101426

8. Murein crosslinking transpeptidase 1B:(A2pm->A2pm) (periplasm)
   Two linked disacharide pentapeptide murein units (uncrosslinked, middle of chain) -> D-Alanyl-D-alanine + Two disacharide linked murein units, pentapeptide corsslinked tripeptide (A2pm->A2pm) (middle of chain)  (periplasm)
   Genes: IIHBOHIA_02407
   MetaNetX MNXR143204

9. Murein polymerizing transglycosylase 2 (three linked units)
   Two linked disacharide pentapeptide murein units (uncrosslinked, middle of chain) [periplasm] + Undecaprenyl-diphospho-N-acetylmuramoyl-(N-acetylglucosamine)-L-ala-D-glu-meso-2,6-diaminopimeloyl-D-ala-D-ala [cytosol] -> H+ [cytosol] + Three linked disacharide pentapeptide murein units (uncrosslinked, middle of chain) [periplasm] + Undecaprenyl diphosphate [cytosol]
   Genes: IIHBOHIA_02375 or (IIHBOHIA_02375 and IIHBOHIA_03691)
   MetaNetX MNXR143250

10. Murein crosslinking transpeptidase 1A:(A2pm->D-ala) (periplasm)
   Three linked disacharide pentapeptide murein units (uncrosslinked, middle of chain) -> 2 D-Alanine + Three disacharide linked murein units (pentapeptide crosslinked tetrapeptide (A2pm->D-ala) tetrapeptide corsslinked tetrapeptide (A2pm->D-ala)) (middle of chain)  (periplasm)
   Genes: IIHBOHIA_02407
   MetaNetX MNXR143205

11. Murein D,D-carboxypeptidase (murein5px4px4p) (periplasm), EC 3.4.16.4
   H2O + Three disacharide linked murein units (pentapeptide crosslinked tetrapeptide (A2pm->D-ala) tetrapeptide corsslinked tetrapeptide (A2pm->D-ala)) (middle of chain) -> D-Alanine + Three disacharide linked murein units (tetrapeptide crosslinked tetrapeptide (A2pm->D-ala) & tetrapeptide corsslinked tetrapeptide (A2pm->D-ala)) (middle of chain)  (periplasm)
   MetaNetX MNXR143207

Genes: IIHBOHIA_02407, IIHBOHIA_00418, IIHBOHIA_02367, IIHBOHIA_02375, IIHBOHIA_03691

Subsystem: Murein Biosynthesis